One subsystem of AGORA2 Escherichia coli ATCC 700728, a genome-scale metabolic model of Escherichia coli ATCC 700728, version 2.01: 8 reactions and 12 genes.

- 2-Dehydro-3-deoxy-L-pentonate => 2,5-Dioxopentanoate + H2O in the cytosol. 2-Dehydro-3-deoxy-L-arabinonate hydro-lyase (EC 4.2.1.43), encoded by BC33_RS00130 or WP_000048190.1 or BC33_RS11835 or WP_000169624.1.
- L-ascorbate-6-phosphate + H2O => 3-keto-L-gulonate-6-phosphate + H+ in the cytosol. L-ascorbate 6-phosphate lactonase (EC 3.1.1.-), encoded by BC33_RS01015.
- D-Galactarate => 5-Dehydro-4-deoxy-D-glucarate + H2O in the cytosol. galactarate dehydratase (EC 4.2.1.42), encoded by BC33_RS06480 or (WP_001226597.1 or BC33_RS03305).
- 5-Dehydro-4-deoxy-D-glucarate => 2-Hydroxy-3-oxopropanoate + Pyruvate in the cytosol. 5-dehydro-4-deoxyglucarate aldolase (EC 4.1.2.20), encoded by BC33_RS06490.
- 2-Hydroxy-3-oxopropanoate + Pyruvate <=> 2-Dehydro-3-deoxy-D-glucarate in the cytosol. 2-dehydro-3-deoxyglucarate aldolase (EC 4.1.2.20), encoded by BC33_RS06490.
- D-glucarate(2-) => 5-Dehydro-4-deoxy-D-glucarate + H2O in the cytosol. glucarate dehydratase (EC 4.2.1.40), encoded by WP_000098255.1 or BC33_RS08250.
- D-glucarate(2-) => 2-Dehydro-3-deoxy-D-glucarate + H2O in the cytosol. D-glucarate hydro-lyase (EC 4.2.1.40), encoded by BC33_RS08250 or WP_000098255.1.
- L-gulono-1,4-lactone + H2O <=> L-gulonate + H+ in the cytosol. L-Gulono-1,4-lactone lactonohydrolase, encoded by WP_000635546.1.

Genes: BC33_RS00130, WP_000048190.1, BC33_RS11835, WP_000169624.1, BC33_RS06490, BC33_RS01015, BC33_RS06480, WP_001226597.1, BC33_RS03305, WP_000098255.1, BC33_RS08250, WP_000635546.1

Subsystem: Ascorbate and aldarate metabolism